One subsystem of Result_N_pharaonis_iOG654 (ankueken/SCC), a genome-scale metabolic model of an organism or community that the file does not name: 3 reactions.
The model file names no subsystems; reactions are grouped by the subsystem or pathway that their identifiers have in BiGG, VMH, KEGG or MetaCyc, so a group may be only a fragment of its pathway.

- alpha-D-Glucose 6-phosphate + UDPglucose -> UDP + alpha,alpha'-Trehalose 6-phosphate + H+. 2.4.1.15, no gene assigned.
- H2O + alpha,alpha'-Trehalose 6-phosphate -> Orthophosphate + alpha,alpha-Trehalose. 3.1.3.12, no gene assigned.
- UDPglucuronate <-> UDP-D-galacturonate. 5.1.3.6, no gene assigned.

Subsystem: Starch and sucrose metabolism